A KEGG organism pathway
Organism: Brenneria goodwinii (Prokaryotes > Bacteria > Enterobacteria > Brenneria)
Derived from the reference map by orthology, which does not show that the pathway is active here.
Only part of this genome's gene assignments is listed here. (part 1 of 2)

## Reaction sequence 1
1. beta-D-Glucose 6-phosphate <=> D-Glucono-1,5-lactone 6-phosphate. beta-D-Glucose 6-phosphate + NADP+ <=> D-Glucono-1,5-lactone 6-phosphate + NADPH + H+ (R02736, EC 1.1.1.363, 1.1.1.49). Catalysed by glucose-6-phosphate 1-dehydrogenase: AWC36_08780. Alternatively: beta-D-Glucose 6-phosphate + NAD+ <=> D-Glucono-1,5-lactone 6-phosphate + NADH + H+ (R10907, EC 1.1.1.363). Catalysed by glucose-6-phosphate 1-dehydrogenase: AWC36_08780.
2. D-Glucono-1,5-lactone 6-phosphate <=> 6-Phospho-D-gluconate. D-Glucono-1,5-lactone 6-phosphate + H2O <=> 6-Phospho-D-gluconate (R02035, EC 3.1.1.31). Catalysed by 6-phosphogluconolactonase: AWC36_11720.
3. 6-Phospho-D-gluconate <=> D-Ribulose 5-phosphate. 6-Phospho-D-gluconate + NADP+ <=> D-Ribulose 5-phosphate + CO2 + NADPH + H+ (R01528, EC 1.1.1.44). Catalysed by 6-phosphogluconate dehydrogenase: AWC36_11530. Alternatively: 6-Phospho-D-gluconate + NAD+ <=> D-Ribulose 5-phosphate + CO2 + NADH + H+ (R10221, EC 1.1.1.343). Catalysed by 6-phosphogluconate dehydrogenase: AWC36_11530.
4. D-Ribulose 5-phosphate <=> D-Xylulose 5-phosphate (R01529, EC 5.1.3.1). Catalysed by ribulose-phosphate 3-epimerase: AWC36_20775.
5. From the product of step 3: D-Ribulose 5-phosphate <=> D-Ribose 5-phosphate. D-Ribose 5-phosphate <=> D-Ribulose 5-phosphate (R01056, EC 5.3.1.6). Catalysed by ribose 5-phosphate isomerase A: AWC36_22305; ribose 5-phosphate isomerase B: AWC36_04295.
6. D-Ribose 5-phosphate + D-Xylulose 5-phosphate <=> Sedoheptulose 7-phosphate + D-Glyceraldehyde 3-phosphate. Sedoheptulose 7-phosphate + D-Glyceraldehyde 3-phosphate <=> D-Ribose 5-phosphate + D-Xylulose 5-phosphate (R01641, EC 2.2.1.1). Catalysed by transketolase: AWC36_04125, AWC36_04130, AWC36_04305, AWC36_22020.
7. Sedoheptulose 7-phosphate + D-Glyceraldehyde 3-phosphate <=> D-Erythrose 4-phosphate + D-Fructose 6-phosphate (R08575, EC 2.2.1.2). Catalysed by transaldolase: AWC36_04300, AWC36_22385.
8. D-Erythrose 4-phosphate + D-Xylulose 5-phosphate <=> D-Fructose 6-phosphate + D-Glyceraldehyde 3-phosphate. D-Fructose 6-phosphate + D-Glyceraldehyde 3-phosphate <=> D-Erythrose 4-phosphate + D-Xylulose 5-phosphate (R01067, EC 2.2.1.1). Catalysed by transketolase: AWC36_04125, AWC36_04130, AWC36_04305, AWC36_22020.
9. D-Fructose 6-phosphate <=> alpha-D-Glucose 6-phosphate. alpha-D-Glucose 6-phosphate <=> D-Fructose 6-phosphate (R13199, EC 5.3.1.9). Catalysed by glucose-6-phosphate isomerase: pgi (AWC36_21270).
10. alpha-D-Glucose 6-phosphate <=> beta-D-Glucose 6-phosphate (R02739, EC 5.1.3.15, 5.3.1.9). Catalysed by glucose-6-phosphate 1-epimerase: AWC36_08070; glucose-6-phosphate isomerase: pgi.

## Reaction sequence 2
1. Ascorbate <=> L-Ascorbate 6-phosphate. Protein N(pi)-phospho-L-histidine + Ascorbate <=> Protein histidine + L-Ascorbate 6-phosphate (R07671, EC 2.7.1.194). Catalysed by ascorbate PTS system EIIA or EIIAB component: cmtB (AWC36_03145), AWC36_20520, AWC36_21695; ascorbate PTS system EIIB component: AWC36_03140, AWC36_20525, AWC36_21710; ascorbate PTS system EIIC component: AWC36_03135, AWC36_20530, AWC36_21705.
2. L-Ascorbate 6-phosphate <=> 3-Dehydro-L-gulonate 6-phosphate. L-Ascorbate 6-phosphate + H2O <=> 3-Dehydro-L-gulonate 6-phosphate (R07677, EC 3.1.1.-). Catalysed by L-ascorbate 6-phosphate lactonase: AWC36_20535.
3. 3-Dehydro-L-gulonate 6-phosphate <=> L-Xylulose 5-phosphate. 3-Dehydro-L-gulonate 6-phosphate + H+ <=> L-Xylulose 5-phosphate + CO2 (R07125, EC 4.1.1.85). Catalysed by 3-dehydro-L-gulonate-6-phosphate decarboxylase: sgbH (AWC36_17740), ulaD (AWC36_20515).
4. L-Xylulose 5-phosphate <=> L-Ribulose 5-phosphate. L-Ribulose 5-phosphate <=> L-Xylulose 5-phosphate (R03244, EC 5.1.3.22). Catalysed by L-ribulose-5-phosphate 3-epimerase: AWC36_17745, AWC36_20510.
5. L-Ribulose 5-phosphate <=> D-Xylulose 5-phosphate (R05850, EC 5.1.3.4). Catalysed by L-ribulose-5-phosphate 4-epimerase: araD (AWC36_06610), araD (AWC36_17750), araD (AWC36_20505).

## Reaction sequence 3
1. D-Galacturonate <=> D-Tagaturonate (R01983, EC 5.3.1.12). Catalysed by glucuronate isomerase: AWC36_15620.
2. D-Tagaturonate <=> D-Altronate. D-Altronate + NAD+ <=> D-Tagaturonate + NADH + H+ (R02555, EC 1.1.1.58). Catalysed by tagaturonate reductase: AWC36_15615.
3. D-Altronate <=> 2-Dehydro-3-deoxy-D-gluconate. D-Altronate <=> 2-Dehydro-3-deoxy-D-gluconate + H2O (R01540, EC 4.2.1.7). Catalysed by altronate hydrolase: AWC36_15610.
4. 2-Dehydro-3-deoxy-D-gluconate <=> 2-Dehydro-3-deoxy-6-phospho-D-gluconate. ATP + 2-Dehydro-3-deoxy-D-gluconate <=> ADP + 2-Dehydro-3-deoxy-6-phospho-D-gluconate (R01541, EC 2.7.1.45). Catalysed by 2-dehydro-3-deoxygluconokinase: AWC36_10265, AWC36_17775.
5. 2-Dehydro-3-deoxy-6-phospho-D-gluconate <=> Pyruvate + D-Glyceraldehyde 3-phosphate. 2-Dehydro-3-deoxy-6-phospho-D-gluconate <=> D-Glyceraldehyde 3-phosphate + Pyruvate (R05605, EC 4.1.2.14). Catalysed by 2-dehydro-3-deoxyphosphogluconate aldolase / (4S)-4-hydroxy-2-oxoglutarate aldolase: AWC36_08775.

## Reaction sequence 4
1. Sulfate <=> Adenylyl sulfate. ATP + Sulfate <=> Diphosphate + Adenylyl sulfate (R00529, EC 2.7.7.4). Catalysed by sulfate adenylyltransferase subunit 1: cysN (AWC36_00730); sulfate adenylyltransferase subunit 2: AWC36_00725.
2. Adenylyl sulfate <=> 3'-Phosphoadenylyl sulfate. ATP + Adenylyl sulfate <=> ADP + 3'-Phosphoadenylyl sulfate (R00509, EC 2.7.1.25). Catalysed by adenylylsulfate kinase: AWC36_00735.
3. 3'-Phosphoadenylyl sulfate <=> Sulfite. Thioredoxin + 3'-Phosphoadenylyl sulfate <=> Thioredoxin disulfide + Sulfite + Adenosine 3',5'-bisphosphate (R02021, EC 1.8.4.8). Catalysed by phosphoadenosine phosphosulfate reductase: AWC36_00715.
4. Sulfite <=> Hydrogen sulfide. Hydrogen sulfide + 3 NADP+ + 3 H2O <=> Sulfite + 3 NADPH + 3 H+ (R00858, EC 1.8.1.2). Catalysed by sulfite reductase (NADPH) flavoprotein alpha-component: cysJ (AWC36_00705), AWC36_07810; sulfite reductase (NADPH) hemoprotein beta-component: AWC36_00710.

## Reaction sequence 5
1. Acetyl-CoA <=> Acetyl phosphate. Acetyl-CoA + Orthophosphate <=> CoA + Acetyl phosphate (R00230, EC 2.3.1.8). Catalysed by phosphate acetyltransferase: AWC36_03155.
2. Acetyl phosphate <=> Acetate. ATP + Acetate <=> ADP + Acetyl phosphate (R00315, EC 2.7.2.1). Catalysed by acetate kinase: AWC36_03160.

## Reaction sequence 6
1. Phosphoenolpyruvate + CO2 <=> Oxaloacetate. Orthophosphate + Oxaloacetate <=> H2O + Phosphoenolpyruvate + CO2 (R00345, EC 4.1.1.31). Catalysed by phosphoenolpyruvate carboxylase: AWC36_19730.
2. Oxaloacetate <=> (S)-Malate. (S)-Malate + NAD+ <=> Oxaloacetate + NADH + H+ (R00342, EC 1.1.1.37). Catalysed by malate dehydrogenase: AWC36_15500.

## Reaction sequence 7 (genes listed for only part of it)
1. CO2 + D-Ribulose 1,5-bisphosphate <=> 3-Phospho-D-glycerate. Reaction R00024.
2. 3-Phospho-D-glycerate <=> 3-Phospho-D-glyceroyl phosphate. ATP + 3-Phospho-D-glycerate <=> ADP + 3-Phospho-D-glyceroyl phosphate (R01512, EC 2.7.2.3). Catalysed by phosphoglycerate kinase: AWC36_22045.
3. 3-Phospho-D-glyceroyl phosphate <=> D-Glyceraldehyde 3-phosphate. D-Glyceraldehyde 3-phosphate + Orthophosphate + NAD+ <=> 3-Phospho-D-glyceroyl phosphate + NADH + H+ (R01061, EC 1.2.1.12). Catalysed by glyceraldehyde 3-phosphate dehydrogenase (phosphorylating): AWC36_02355, AWC36_08065.
4. D-Glyceraldehyde 3-phosphate <=> Glycerone phosphate (R01015, EC 5.3.1.1). Catalysed by triosephosphate isomerase (TIM): AWC36_17455, AWC36_21430.
5. D-Glyceraldehyde 3-phosphate + Glycerone phosphate <=> D-Fructose 1,6-bisphosphate. D-Fructose 1,6-bisphosphate <=> Glycerone phosphate + D-Glyceraldehyde 3-phosphate (R01068, EC 4.1.2.13). Catalysed by fructose-bisphosphate aldolase, class II: AWC36_22050; fructose-bisphosphate aldolase, class I: AWC36_02530.
6. D-Fructose 1,6-bisphosphate <=> D-Fructose 6-phosphate. D-Fructose 1,6-bisphosphate + H2O <=> D-Fructose 6-phosphate + Orthophosphate (R00762, EC 3.1.3.11). Catalysed by fructose-1,6-bisphosphatase II: AWC36_17435; fructose-1,6-bisphosphatase I: AWC36_21965.
7. D-Fructose 6-phosphate + D-Glyceraldehyde 3-phosphate <=> D-Erythrose 4-phosphate + D-Xylulose 5-phosphate. Reaction R01067 (AWC36_04125, AWC36_04130, AWC36_04305, AWC36_22020), as in step 8 of reaction sequence 1.
8. D-Erythrose 4-phosphate + Glycerone phosphate <=> Sedoheptulose 1,7-bisphosphate. Sedoheptulose 1,7-bisphosphate <=> Glycerone phosphate + D-Erythrose 4-phosphate (R01829, EC 4.1.2.13). Catalysed by fructose-bisphosphate aldolase, class II: AWC36_22050; fructose-bisphosphate aldolase, class I: AWC36_02530.
9. From the product of step 7: D-Erythrose 4-phosphate + D-Fructose 6-phosphate <=> Sedoheptulose 7-phosphate + D-Glyceraldehyde 3-phosphate. Reaction R08575 (AWC36_04300, AWC36_22385), as in step 7 of reaction sequence 1.
10. From the product of step 8: Sedoheptulose 1,7-bisphosphate <=> Sedoheptulose 7-phosphate. Reaction R01845.
11. Sedoheptulose 7-phosphate + D-Glyceraldehyde 3-phosphate <=> D-Ribose 5-phosphate + D-Xylulose 5-phosphate. Reaction R01641 (AWC36_04125, AWC36_04130, AWC36_04305, AWC36_22020), as in step 6 of reaction sequence 1.
12. D-Ribose 5-phosphate <=> D-Ribulose 5-phosphate. Reaction R01056 (AWC36_22305, AWC36_04295), as in step 5 of reaction sequence 1.
13. From the product of step 11: D-Xylulose 5-phosphate <=> D-Ribulose 5-phosphate. Reaction R01529 (AWC36_20775), as in step 4 of reaction sequence 1.
14. D-Ribulose 5-phosphate <=> D-Ribulose 1,5-bisphosphate. ATP + D-Ribulose 5-phosphate <=> ADP + D-Ribulose 1,5-bisphosphate (R01523, EC 2.7.1.19). Catalysed by phosphoribulokinase: AWC36_20870.

## Reaction sequence 8 (genes listed for only part of it)
1. Acetyl-CoA <=> Pyruvate. 2 Reduced ferredoxin + Acetyl-CoA + CO2 + 2 H+ <=> 2 Oxidized ferredoxin + Pyruvate + CoA (R01196, EC 1.2.7.1). Catalysed by pyruvate ferredoxin oxidoreductase alpha subunit: porA (AWC36_11230); pyruvate ferredoxin oxidoreductase beta subunit: AWC36_11225; pyruvate ferredoxin oxidoreductase delta subunit: AWC36_11235; pyruvate ferredoxin oxidoreductase gamma subunit: AWC36_11240; pyruvate-ferredoxin/flavodoxin oxidoreductase: AWC36_14555. Alternatively: Pyruvate + CoA + Oxidized flavodoxin <=> Acetyl-CoA + CO2 + Reduced flavodoxin (R10866, EC 1.2.8.1). Catalysed by pyruvate-ferredoxin/flavodoxin oxidoreductase: AWC36_14555.
2. Pyruvate <=> Phosphoenolpyruvate. ATP + Pyruvate + H2O <=> AMP + Phosphoenolpyruvate + Orthophosphate (R00199, EC 2.7.9.2). Catalysed by pyruvate, water dikinase: AWC36_05725.
3. Phosphoenolpyruvate <=> Oxaloacetate. Reaction R00345 (AWC36_19730), as in step 1 of reaction sequence 6.
4. Oxaloacetate <=> (S)-Malate. Reaction R00342 (AWC36_15500), as in step 2 of reaction sequence 6.
5. (S)-Malate <=> Fumarate. (S)-Malate <=> Fumarate + H2O (R01082, EC 4.2.1.2). Catalysed by fumarate hydratase, class I: AWC36_14095, AWC36_18665; fumarate hydratase, class II: fumC (AWC36_07665).
6. Fumarate <=> Succinate. Quinone + Succinate <=> Hydroquinone + Fumarate (R02164, EC 1.3.5.1). Catalysed by succinate dehydrogenase flavoprotein subunit: sdhA (AWC36_11920); succinate dehydrogenase iron-sulfur subunit: sdhB (AWC36_11915); succinate dehydrogenase cytochrome b subunit: AWC36_11930; succinate dehydrogenase membrane anchor subunit: sdhD (AWC36_11925); succinate dehydrogenase flavoprotein subunit: AWC36_21315, AWC36_22640; succinate dehydrogenase iron-sulfur subunit: AWC36_21310, AWC36_22655; succinate dehydrogenase subunit C: AWC36_21305, AWC36_22650; succinate dehydrogenase subunit D: AWC36_21300, AWC36_22645.
7. Succinate <=> Succinyl-CoA. ATP + Succinate + CoA <=> ADP + Orthophosphate + Succinyl-CoA (R00405, EC 6.2.1.5). Catalysed by succinyl-CoA synthetase alpha subunit: AWC36_11895; succinyl-CoA synthetase beta subunit: sucC (AWC36_11900).
8. Succinyl-CoA <=> 2-Oxoglutarate. Reaction R01197.
9. 2-Oxoglutarate <=> Isocitrate. Isocitrate + NADP+ <=> 2-Oxoglutarate + CO2 + NADPH + H+ (R00267, EC 1.1.1.42). Catalysed by isocitrate dehydrogenase: AWC36_08460.
10. Isocitrate <=> cis-Aconitate. Isocitrate <=> cis-Aconitate + H2O (R01900, EC 4.2.1.3). Catalysed by aconitate hydratase: AWC36_06565; aconitate hydratase 2 / 2-methylisocitrate dehydratase: AWC36_23005.
11. cis-Aconitate <=> Citrate. Citrate <=> cis-Aconitate + H2O (R01325, EC 4.2.1.3). Catalysed by aconitate hydratase: AWC36_06565; aconitate hydratase 2 / 2-methylisocitrate dehydratase: AWC36_23005.
12. Citrate <=> (3S)-Citryl-CoA. Reaction R01322.
13. (3S)-Citryl-CoA <=> Oxaloacetate + Acetyl-CoA. Reaction R00354.

## Reaction sequence 9 (genes listed for only part of it)
1. Acetyl-CoA <=> Pyruvate. Reaction R01196 (porA, AWC36_11225, AWC36_11235, AWC36_11240, AWC36_14555), as in step 1 of reaction sequence 8.
2. Pyruvate <=> Phosphoenolpyruvate. Reaction R00199 (AWC36_05725), as in step 2 of reaction sequence 8.
3. Phosphoenolpyruvate <=> Oxaloacetate. Reaction R00345 (AWC36_19730), as in step 1 of reaction sequence 6.
4. Oxaloacetate <=> (S)-Malate. Reaction R00342 (AWC36_15500), as in step 2 of reaction sequence 6.
5. (S)-Malate <=> Fumarate. Reaction R01082 (AWC36_14095, AWC36_18665, fumC), as in step 5 of reaction sequence 8.
6. Fumarate <=> Succinate. Reaction R02164 (sdhA, sdhB, AWC36_11930, sdhD, AWC36_21315, AWC36_22640, AWC36_21310, AWC36_22655, AWC36_21305, AWC36_22650, AWC36_21300, AWC36_22645), as in step 6 of reaction sequence 8.
7. Succinate <=> Succinyl-CoA. Reaction R00405 (AWC36_11895, sucC), as in step 7 of reaction sequence 8.
8. Succinyl-CoA <=> Succinate semialdehyde. Reaction R09280.
9. Succinate semialdehyde <=> 4-Hydroxybutanoic acid. Reaction R09281.
10. 4-Hydroxybutanoic acid <=> 4-Hydroxybutyryl-CoA. Reaction R09279.
11. 4-Hydroxybutyryl-CoA <=> Crotonoyl-CoA. 4-Hydroxybutyryl-CoA <=> Crotonoyl-CoA + H2O (R10782, EC 4.2.1.120). Catalysed by 4-hydroxybutyryl-CoA dehydratase / vinylacetyl-CoA-Delta-isomerase: AWC36_04165.
12. Crotonoyl-CoA <=> (S)-3-Hydroxybutanoyl-CoA. Reaction R03026.
13. (S)-3-Hydroxybutanoyl-CoA <=> Acetoacetyl-CoA. Reaction R01975.
14. Acetoacetyl-CoA <=> Acetyl-CoA. 2 Acetyl-CoA <=> CoA + Acetoacetyl-CoA (R00238, EC 2.3.1.16, 2.3.1.9). Catalysed by acetyl-CoA C-acetyltransferase: AWC36_04205, AWC36_10205, AWC36_12585; acetyl-CoA acyltransferase: AWC36_10230.

## Reaction sequence 10 (genes listed for only part of it)
1. Oxaloacetate + Propanoyl-CoA <=> 2-Methylcitrate. Reaction R00931.
2. 2-Methylcitrate <=> 2-Methyl-trans-aconitate. Reaction R11263.
3. 2-Methyl-trans-aconitate <=> (Z)-But-2-ene-1,2,3-tricarboxylate. Reaction R11264.
4. (Z)-But-2-ene-1,2,3-tricarboxylate <=> (2S,3R)-3-Hydroxybutane-1,2,3-tricarboxylate. (2S,3R)-3-Hydroxybutane-1,2,3-tricarboxylate <=> (Z)-But-2-ene-1,2,3-tricarboxylate + H2O (R04425, EC 4.2.1.99). Catalysed by aconitate hydratase 2 / 2-methylisocitrate dehydratase: AWC36_23005; aconitate hydratase A / 2-methylisocitrate dehydratase: AWC36_06565.
5. (2S,3R)-3-Hydroxybutane-1,2,3-tricarboxylate <=> Succinate. Reaction R00409.
6. Succinate <=> Fumarate. Reaction R02164 (sdhA, sdhB, AWC36_11930, sdhD, AWC36_21315, AWC36_22640, AWC36_21310, AWC36_22655, AWC36_21305, AWC36_22650, AWC36_21300, AWC36_22645), as in step 6 of reaction sequence 8.
7. Fumarate <=> (S)-Malate. Reaction R01082 (AWC36_14095, AWC36_18665, fumC), as in step 5 of reaction sequence 8.
8. (S)-Malate <=> Oxaloacetate. Reaction R00342 (AWC36_15500), as in step 2 of reaction sequence 6. Alternatively: (S)-Malate + Quinone <=> Oxaloacetate + Hydroquinone (R00361, EC 1.1.5.4). Catalysed by malate dehydrogenase (quinone): AWC36_02915.

## Reaction sequence 11 (genes listed for only part of it)
1. Nitrate <=> Nitrite. Reaction R00791 or R00794 or R00796 or R00798.
2. Nitrite <=> Ammonia. Ammonia + 3 NAD+ + 2 H2O <=> Nitrite + 3 NADH + 3 H+ (R00787, EC 1.7.1.4). Catalysed by nitrite reductase [NAD(P)H]: AWC36_07815. Alternatively: Ammonia + 3 NADP+ + 2 H2O <=> Nitrite + 3 NADPH + 3 H+ (R00789, EC 1.7.1.4). Catalysed by nitrite reductase [NAD(P)H]: AWC36_07815.

## Further reactions
* Acetyl-CoA <=> Malonyl-CoA. ATP + Acetyl-CoA + HCO3- <=> ADP + Orthophosphate + Malonyl-CoA (R00742, EC 6.4.1.2). Catalysed by acetyl-CoA carboxylase, biotin carboxylase subunit: AWC36_12670, AWC36_14955, AWC36_16930; acetyl-CoA carboxylase carboxyl transferase subunit alpha: AWC36_13365; acetyl-CoA carboxylase carboxyl transferase subunit beta: AWC36_03045; acetyl-CoA carboxylase biotin carboxyl carrier protein: AWC36_04885, AWC36_12665, AWC36_14960, AWC36_16925.
* Propenoyl-CoA <=> Propanoyl-CoA. Propanoyl-CoA + NADP+ <=> Propenoyl-CoA + NADPH + H+ (R00919, EC 1.3.1.-). Catalysed by acrylyl-CoA reductase (NADPH): AWC36_11055.
* 2-Hydroxymuconate <=> gamma-Oxalocrotonate (R03966, EC 5.3.2.6). Catalysed by 4-oxalocrotonate tautomerase: AWC36_14365, AWC36_17770.
* Acetaldehyde <=> Acetyl-CoA. Acetaldehyde + CoA + NAD+ <=> Acetyl-CoA + NADH + H+ (R00228, EC 1.2.1.10). Catalysed by aldehyde dehydrogenase: AWC36_10285; acetaldehyde dehydrogenase / alcohol dehydrogenase: AWC36_07965, AWC36_22665.
* 2-Hydroxy-5-methyl-cis,cis-muconate <=> 2-Oxo-5-methyl-cis-muconate (R05389, EC 5.3.2.6). Catalysed by 4-oxalocrotonate tautomerase: AWC36_14365, AWC36_17770.
* Oxaloacetate + Acetyl-CoA <=> Citrate. Citrate + CoA <=> Acetyl-CoA + H2O + Oxaloacetate (R00351, EC 2.3.3.1). Catalysed by citrate synthase: gltA (AWC36_11935), gltA (AWC36_20625).
* Isocitrate <=> Oxalosuccinate. Isocitrate + NADP+ <=> Oxalosuccinate + NADPH + H+ (R01899, EC 1.1.1.42). Catalysed by isocitrate dehydrogenase: AWC36_08460.
* Oxalosuccinate <=> 2-Oxoglutarate. Oxalosuccinate <=> 2-Oxoglutarate + CO2 (R00268, EC 1.1.1.42). Catalysed by isocitrate dehydrogenase: AWC36_08460.
* 2-Oxoglutarate <=> L-Glutamate. L-Glutamate + NADP+ + H2O <=> 2-Oxoglutarate + Ammonia + NADPH + H+ (R00248, EC 1.4.1.13). Catalysed by glutamate synthase (NADPH) large chain: gltB (AWC36_16695); glutamate synthase (NADPH) small chain: AWC36_16700.
* 5-Oxopentanoate <=> Glutarate. 5-Oxopentanoate + NAD+ + H2O <=> Glutarate + NADH + H+ (R02401, EC 1.2.1.20). Catalysed by succinate-semialdehyde dehydrogenase / glutarate-semialdehyde dehydrogenase: gabD (AWC36_07140), AWC36_08445.
* L-Lysine <=> D-Lysine (R00460, EC 5.1.1.10). Catalysed by amino-acid racemase: AWC36_12295.
* Delta1-Piperideine-2-carboxylate <=> L-Pipecolate. L-Pipecolate + NADP+ <=> Delta1-Piperideine-2-carboxylate + NADPH + H+ (R02203, EC 1.5.1.1). Catalysed by 1-piperideine-2-carboxylate/1-pyrroline-2-carboxylate reductase [NAD(P)H]: AWC36_18660.
* Glycine <=> L-Serine. 5,10-Methylenetetrahydrofolate + Glycine + H2O <=> Tetrahydrofolate + L-Serine (R00945, EC 2.1.2.1). Catalysed by glycine hydroxymethyltransferase: AWC36_02055, AWC36_11210.
* Hydroxypyruvate <=> D-Glycerate. D-Glycerate + NAD+ <=> Hydroxypyruvate + NADH + H+ (R01388, EC 1.1.1.81). Catalysed by glyoxylate/hydroxypyruvate/2-ketogluconate reductase: AWC36_10255, AWC36_19160.
* D-Glycerate <=> 2-Phospho-D-glycerate. D-Glycerate + ATP <=> 2-Phospho-D-glycerate + ADP (R08572, EC 2.7.1.165). Catalysed by glycerate 2-kinase: AWC36_00600.
* 2-Phospho-D-glycerate <=> Phosphoenolpyruvate. 2-Phospho-D-glycerate <=> Phosphoenolpyruvate + H2O (R00658, EC 4.2.1.11). Catalysed by enolase 1/2/3: eno (AWC36_00665).
* 2-Hydroxy-6-ketononatrienedioate <=> 2-Hydroxy-2,4-pentadienoate. 2-Hydroxy-6-ketononatrienedioate + H2O <=> 2-Hydroxy-2,4-pentadienoate + Fumarate (R06789, EC 3.7.1.14). Catalysed by 2-hydroxy-6-oxonona-2,4-dienedioate hydrolase: AWC36_00355.
* Phenylacetic acid <=> Phenylacetyl-CoA. ATP + Phenylacetic acid + CoA <=> AMP + Diphosphate + Phenylacetyl-CoA (R02539, EC 6.2.1.30). Catalysed by phenylacetate-CoA ligase: AWC36_11245.
* (3S)-3-Hydroxyadipyl-CoA <=> 3-Oxoadipyl-CoA. (3S)-3-Hydroxyadipyl-CoA + NAD+ <=> 3-Oxoadipyl-CoA + NADH + H+ (R06941, EC 1.1.1.157). Catalysed by 3-hydroxybutyryl-CoA dehydrogenase: AWC36_04210.
* 3-Oxoadipyl-CoA <=> Succinyl-CoA. Succinyl-CoA + Acetyl-CoA <=> CoA + 3-Oxoadipyl-CoA (R00829, EC 2.3.1.16). Catalysed by acetyl-CoA acyltransferase: AWC36_10230.
* Acetate <=> Acetyl-CoA. ATP + Acetate + CoA <=> AMP + Diphosphate + Acetyl-CoA (R00235, EC 6.2.1.1). Catalysed by acetyl-CoA synthetase: AWC36_14695.
* CO2 <=> Formate. CO2 + Hydrogen <=> Formate (R12754, EC 1.17.98.5). Catalysed by formate dehydrogenase (hydrogenase) / hydrogen-dependent carbon dioxide reductase: AWC36_10690.
* 10-Formyltetrahydrofolate <=> 5,10-Methenyltetrahydrofolate. 5,10-Methenyltetrahydrofolate + H2O <=> 10-Formyltetrahydrofolate + H+ (R01655, EC 3.5.4.9). Catalysed by methylenetetrahydrofolate dehydrogenase (NADP+) / methenyltetrahydrofolate cyclohydrolase: AWC36_02760.
* 5,10-Methenyltetrahydrofolate <=> 5,10-Methylenetetrahydrofolate. 5,10-Methylenetetrahydrofolate + NADP+ <=> 5,10-Methenyltetrahydrofolate + NADPH (R01220, EC 1.5.1.5). Catalysed by methylenetetrahydrofolate dehydrogenase (NADP+) / methenyltetrahydrofolate cyclohydrolase: AWC36_02760.
* 5,10-Methylenetetrahydrofolate <=> 5-Methyltetrahydrofolate. 5-Methyltetrahydrofolate + NAD+ <=> 5,10-Methylenetetrahydrofolate + NADH + H+ (R07168, EC 1.5.1.54). Catalysed by methylenetetrahydrofolate reductase (NADH): metF (AWC36_17350).
* Cadaverine <=> 5-Aminopentanal. Cadaverine + 2-Oxoglutarate <=> 5-Aminopentanal + L-Glutamate (R12214, EC 2.6.1.82). Catalysed by putrescine aminotransferase: AWC36_10510.
* 5-Aminopentanal <=> 5-Aminopentanoate. 5-Aminopentanal + NAD+ + H2O <=> 5-Aminopentanoate + NADH + H+ (R12215, EC 1.2.1.19). Catalysed by aminobutyraldehyde dehydrogenase: AWC36_10515.
* Maleamate <=> Maleic acid. Maleic acid + Ammonia <=> Maleamate + H2O (R03540, EC 3.5.1.107). Catalysed by maleamate amidohydrolase: AWC36_12550.
* (2R)-3-Sulfolactate <=> 3-Sulfopyruvate. (2R)-3-Sulfolactate + NAD+ <=> 3-Sulfopyruvate + NADH + H+ (R07136, EC 1.1.1.37). Catalysed by malate dehydrogenase: AWC36_15500.
* D-Galactonate <=> 2-Dehydro-3-deoxy-D-galactonate. D-Galactonate <=> 2-Dehydro-3-deoxy-D-galactonate + H2O (R03033, EC 4.2.1.6). Catalysed by galactonate dehydratase: AWC36_18865.
* L-Aspartate <=> 4-Phospho-L-aspartate. ATP + L-Aspartate <=> ADP + 4-Phospho-L-aspartate (R00480, EC 2.7.2.4). Catalysed by aspartate kinase: AWC36_21265; bifunctional aspartokinase / homoserine dehydrogenase 1: thrA (AWC36_22365); bifunctional aspartokinase / homoserine dehydrogenase 2: metL (AWC36_17355).
* 4-Phospho-L-aspartate <=> L-Aspartate 4-semialdehyde. L-Aspartate 4-semialdehyde + Orthophosphate + NADP+ <=> 4-Phospho-L-aspartate + NADPH + H+ (R02291, EC 1.2.1.11). Catalysed by aspartate-semialdehyde dehydrogenase: AWC36_20305.
* 3-Oxopropanoate <=> Acetyl-CoA. 3-Oxopropanoate + CoA + NAD+ <=> Acetyl-CoA + CO2 + NADH + H+ (R00705, EC 1.2.1.18, 1.2.1.27). Catalysed by malonate-semialdehyde dehydrogenase (acetylating) / methylmalonate-semialdehyde dehydrogenase: AWC36_03605, AWC36_05975.
* 3-Oxopropanoate <=> Acetyl-CoA. 3-Oxopropanoate + CoA + NADP+ <=> Acetyl-CoA + CO2 + NADPH + H+ (R00706, EC 1.2.1.18). Catalysed by malonate-semialdehyde dehydrogenase (acetylating) / methylmalonate-semialdehyde dehydrogenase: AWC36_03605, AWC36_05975.
* D-Fructose 6-phosphate <=> D-Fructose 1,6-bisphosphate. ATP + D-Fructose 6-phosphate <=> ADP + D-Fructose 1,6-bisphosphate (R00756, EC 2.7.1.11). Catalysed by 6-phosphofructokinase 1: AWC36_17480, AWC36_21715; 6-phosphofructokinase 2: AWC36_14860.
* 6-Phospho-D-gluconate <=> 2-Dehydro-3-deoxy-6-phospho-D-gluconate. 6-Phospho-D-gluconate <=> 2-Dehydro-3-deoxy-6-phospho-D-gluconate + H2O (R02036, EC 4.2.1.12). Catalysed by phosphogluconate dehydratase: AWC36_23155.
* Oxaloacetate <=> Phosphoenolpyruvate. ATP + Oxaloacetate <=> ADP + Phosphoenolpyruvate + CO2 (R00341, EC 4.1.1.49). Catalysed by phosphoenolpyruvate carboxykinase (ATP): AWC36_20695.
* (S)-Malate <=> Pyruvate + CO2. (S)-Malate + NADP+ <=> Pyruvate + CO2 + NADPH + H+ (R00216, EC 1.1.1.40). Catalysed by malate dehydrogenase (oxaloacetate-decarboxylating)(NADP+): AWC36_14340.
* 4,5-Dihydroxyphthalate <=> 3,4-Dihydroxybenzoate. 4,5-Dihydroxyphthalate <=> 3,4-Dihydroxybenzoate + CO2 (R01635, EC 4.1.1.55). Catalysed by 4,5-dihydroxyphthalate decarboxylase: AWC36_14580.
* Acetaldehyde <=> Acetate. Acetaldehyde + NADP+ + H2O <=> Acetate + NADPH + H+ (R00711, EC 1.2.1.-). Catalysed by aldehyde dehydrogenase: AWC36_19265.
* Acetylene <=> Ethylene. Acetylene + Reduced ferredoxin + 2 H+ + ATP + H2O <=> Ethylene + Oxidized ferredoxin + ADP + Orthophosphate (R05496, EC 1.18.6.1). Catalysed by nitrogenase delta subunit: AWC36_00295; nitrogenase molybdenum-iron protein alpha chain: AWC36_00290, AWC36_07250; nitrogenase iron protein NifH: nifH (AWC36_00285), nifH (AWC36_07245); nitrogenase molybdenum-iron protein beta chain: AWC36_00300, AWC36_07255.
* Glycolate <=> Glyoxylate. Glycolate + NADP+ <=> Glyoxylate + NADPH + H+ (R00465, EC 1.1.1.79). Catalysed by glyoxylate/hydroxypyruvate/2-ketogluconate reductase: AWC36_10255, AWC36_19160.
* Succinate + 2-Hydroxy-2,4-pentadienoate <=> 2-Hydroxy-6-oxonona-2,4-diene-1,9-dioate. 2-Hydroxy-2,4-pentadienoate + Succinate <=> 2-Hydroxy-6-oxonona-2,4-diene-1,9-dioate + H2O (R02603, EC 3.7.1.14). Catalysed by 2-hydroxy-6-oxonona-2,4-dienedioate hydrolase: AWC36_00355.
* Pyruvate <=> Phosphoenolpyruvate. ATP + Pyruvate <=> ADP + Phosphoenolpyruvate (R00200, EC 2.7.1.40). Catalysed by pyruvate kinase: AWC36_05800, AWC36_08790.
* Pyruvate <=> Acetyl-CoA. Pyruvate + CoA + NAD+ <=> Acetyl-CoA + CO2 + NADH + H+ (R00209, EC 1.2.1.104). Catalysed by pyruvate dehydrogenase E1 component: aceE (AWC36_22965); dihydrolipoyl dehydrogenase: AWC36_22975, AWC36_23060; pyruvate dehydrogenase E2 component (dihydrolipoyllysine-residue acetyltransferase): aceF (AWC36_22970), AWC36_23055.
* Pyruvate <=> Acetyl-CoA. Acetyl-CoA + Formate <=> CoA + Pyruvate (R00212, EC 2.3.1.54). Catalysed by formate C-acetyltransferase: AWC36_09250.
* Succinate semialdehyde <=> Succinate. Succinate semialdehyde + NAD+ + H2O <=> Succinate + NADH + H+ (R00713, EC 1.2.1.16). Catalysed by succinate-semialdehyde dehydrogenase / glutarate-semialdehyde dehydrogenase: gabD, AWC36_08445.
* Succinate semialdehyde <=> Succinate. Succinate semialdehyde + NADP+ + H2O <=> Succinate + NADPH + H+ (R00714, EC 1.2.1.16, 1.2.1.79). Catalysed by succinate-semialdehyde dehydrogenase / glutarate-semialdehyde dehydrogenase: gabD, AWC36_08445.
* (S)-3-Hydroxybutanoyl-CoA <=> Acetoacetyl-CoA. (S)-3-Hydroxybutanoyl-CoA + NADP+ <=> Acetoacetyl-CoA + NADPH + H+ (R01976, EC 1.1.1.157). Catalysed by 3-hydroxybutyryl-CoA dehydrogenase: AWC36_04210.
* L-Glutamate <=> L-Glutamine. 2 L-Glutamate + NADP+ <=> L-Glutamine + 2-Oxoglutarate + NADPH + H+ (R00114, EC 1.4.1.13). Catalysed by glutamate synthase (NADPH) large chain: gltB; glutamate synthase (NADPH) small chain: AWC36_16700.
* 2-Oxoglutarate <=> Succinyl-CoA. 2-Oxoglutarate + CoA + NAD+ <=> Succinyl-CoA + CO2 + NADH + H+ (R08549, EC 1.2.1.105). Catalysed by 2-oxoglutarate dehydrogenase E1 component: AWC36_11910; dihydrolipoyl dehydrogenase: AWC36_22975, AWC36_23060; 2-oxoglutarate dehydrogenase E2 component (dihydrolipoamide succinyltransferase): AWC36_11905.
* 4-Aminobutanoate <=> Succinate semialdehyde. 4-Aminobutanoate + 2-Oxoglutarate <=> Succinate semialdehyde + L-Glutamate (R01648, EC 2.6.1.19). Catalysed by 4-aminobutyrate aminotransferase: AWC36_07135.

The pathway described above: Microbial metabolism in diverse environments - Brenneria goodwinii
KEGG pathway bgj01120
Class: Pathway map
